# Cardiolipin Biosynthesis CL(15:0/i-19:0/20:0/23:0) (SMP0205443)

Organism: Homo sapiens
Category: Metabolite Pathway / Metabolic

## Summary
Cardiolipin (CL) is an important component of the inner mitochondrial membrane where it constitutes about 20% of the total lipid composition. It is essential for the optimal function of numerous enzymes that are involved in mitochondrial energy metabolism (Wikipedia). Cardiolipin biosynthesis occurs mainly in the mitochondria, but there also exists an alternative synthesis route for CDP-diacylglycerol that takes place in the endoplasmic reticulum. This second route may supplement this pathway. All membrane-localized enzymes are coloured dark green in the image. First, dihydroxyacetone phosphate (or glycerone phosphate) from glycolysis is used by the cytosolic enzyme glycerol-3-phosphate dehydrogenase [NAD(+)] to synthesize sn-glycerol 3-phosphate. Second, the mitochondrial outer membrane enzyme glycerol-3-phosphate acyltransferase esterifies an acyl-group to the sn-1 position of sn-glycerol 3-phosphate to form 1-acyl-sn-glycerol 3-phosphate (lysophosphatidic acid or LPA). Third, the enzyme 1-acyl-sn-glycerol-3-phosphate acyltransferase converts LPA into phosphatidic acid (PA or 1,2-diacyl-sn-glycerol 3-phosphate) by esterifying an acyl-group to the sn-2 position of the glycerol backbone. PA is then transferred to the inner mitochondrial membrane to continue cardiolipin synthesis. Fourth, magnesium-dependent phosphatidate cytidylyltransferase catalyzes the conversion of PA into CDP-diacylglycerol. Fifth, CDP-diacylglycerol--glycerol-3-phosphate 3-phosphatidyltransferase synthesizes phosphatidylglycerophosphate (PGP). Sixth, phosphatidylglycerophosphatase and protein-tyrosine phosphatase dephosphorylates PGP to form phosphatidylglycerol (PG). Last, cardiolipin synthase catalyzes the synthesis of cardiolipin by transferring a phosphatidyl group from a second CDP-diacylglycerol to PG. It requires a divalent metal cation cofactor.

## References
PMID 16678169, PMID 21173190, PMID 22409430, PMID 18238778, PMID 16460752, PMID 24549054, PMID 7772607, PMID 14702039, PMID 17974005